One subsystem of Pichia pastoris (Schwebus/DTU_Biobuilders_2021), a genome-scale metabolic model of Komagataella pastoris: 3 reactions and 2 genes.

1. 3-(indol-3-yl)pyruvate carboxy-lyase
   Phenylpyruvate_C9H8O3 => CO2_CO2 + Phenylacetaldehyde_C8H8O  (cytosol)
   Genes: PAS_chr3_0095 or PAS_chr4_0314

2. Phenylacetaldehyde:NAD+ oxidoreductase
   H2O_H2O + NAD+_C21H28N7O14P2 + Phenylacetaldehyde_C8H8O => NADH_C21H29N7O14P2 + H+_H + Phenylacetic acid_C8H8O2  (cytosol)

3. unclear reaction
   Phenylacetic acid_C8H8O2 => 4-Hydroxyphenylacetate_C8H8O3  (cytosol)

Subsystem: Phenylalanine metabolism